Pentose and glucuronate interconversions in Lacticaseibacillus casei 12A
Subsystem of Lactobacillus casei 12A (Tjmoutinho/Lactobacillus), a genome-scale metabolic model of Lacticaseibacillus casei 12A. It holds 10 reactions and 12 genes.
The model file names no subsystems; reactions are grouped by the subsystem or pathway that their identifiers have in BiGG, VMH, KEGG or MetaCyc, so a group may be only a fragment of its pathway.

- L-ribulose-5-phosphate <-> D-Xylulose5-phosphate in the cytosol. L-ribulose-5-phosphate 4-epimerase (EC 5.1.3.4), encoded by 1051650_._4_._peg_._2665.
- ATP + D-Ribulose <-> ADP + H+ + D-Ribulose5-phosphate in the cytosol. ATP:D-ribulose 5-phosphotransferase (EC 2.7.1.16, 2.7.1.47), encoded by 1051650_._4_._peg_._295.
- Xylose <-> D-Lyxulose in the cytosol. D-xylose aldose-ketose-isomerase (EC 5.3.1.5), encoded by 1051650_._4_._peg_._1858.
- UTP + Glucose-1-phosphate <-> PPi + UDP-glucose in the cytosol. UTP:alpha-D-glucose-1-phosphate uridylyltransferase (EC 2.7.7.9), encoded by 1051650_._4_._peg_._932.
- H2O + Digalacturonate <-> 2 D-Galacturonate in the cytosol. rxn05122 (EC 3.2.1.67), encoded by 1051650_._4_._peg_._811 or 1051650_._4_._peg_._812.
- NAD + 2-keto-3-deoxygluconate <-> NADH + H+ + 2,5-Diketo-3-deoxy-D-gluconate in the cytosol. 2-Dehydro-3-deoxy-D-gluconate:NAD+ 5-oxidoreductase (EC 1.1.1.125, 1.1.1.127), encoded by 1051650_._4_._peg_._2601 or 1051650_._4_._peg_._2601.
- L-ribulose-5-phosphate <-> L-Xylulose 5-phosphate in the cytosol. L-ribulose-5-phosphate 3-epimerase (EC 5.-.-.-, 5.1.3.1, 5.1.3.22), encoded by 1051650_._4_._peg_._1655 or 1051650_._4_._peg_._543.
- NADP + L-Lyxitol <-> NADPH + H+ + L-Arabinose in the cytosol. L-Arabitol:NADP+ 1-oxidoreductase (EC 1.1.1.21), encoded by 1051650_._4_._peg_._201.
- L-Arabinose <-> L-Ribulose in the cytosol. L-Arabinose aldose-ketose-isomerase (EC 5.3.1.4), encoded by 1051650_._4_._peg_._262.
- L-Xylulose 1-phosphate <-> Glycerone-phosphate + Glycolaldehyde in the cytosol. L-xylulose 1-phosphate glycolaldehyde-lyase (glycerone-phosphate-forming) (EC 4.1.2.19), encoded by 1051650_._4_._peg_._152.

Genes: 1051650_._4_._peg_._2665, 1051650_._4_._peg_._295, 1051650_._4_._peg_._262, 1051650_._4_._peg_._1858, 1051650_._4_._peg_._932, 1051650_._4_._peg_._811, 1051650_._4_._peg_._812, 1051650_._4_._peg_._2601, 1051650_._4_._peg_._1655, 1051650_._4_._peg_._543, 1051650_._4_._peg_._201, 1051650_._4_._peg_._152